AAA278I18 (celawson87/reverseEcology): Cysteine and methionine metabolism
Organism: an organism or community that the file does not name
12 reactions and 9 genes.
The model file names no subsystems; reactions are grouped by the subsystem or pathway that their identifiers have in BiGG, VMH, KEGG or MetaCyc, so a group may be only a fragment of its pathway.

1. O3-Acetyl-L-serine acetate-lyase (adding hydrogen sulfide) (rxn00649_c), EC 2.5.1.47, 2.5.1.65
   H2S + O-Acetyl-L-serine => H+ + Acetate + L-Cysteine  (cytosol)
   Genes: AAA278I18_CDS_1923

2. O-Acetyl-L-homoserine succinate-lyase (adding cysteine) (rxn02302_c), EC 2.5.1.48
   L-Cysteine + O-Acetyl-L-homoserine <=> Cystathionine + Acetate  (cytosol)
   Genes: AAA278I18_CDS_1452

3. Acetyl-CoA:L-homoserine O-acetyltransferase (rxn01303_c), EC 2.3.1.31
   L-Homoserine + Acetyl-CoA => O-Acetyl-L-homoserine + CoA  (cytosol)
   Genes: AAA278I18_CDS_1291

4. O-Acetyl-L-homoserine acetate-lyase (adding methanethiol) (rxn06078_c)
   trdrd + O-Acetyl-L-homoserine + H2S2O3 => Acetate + Sulfite + Homocysteine + trdox  (cytosol)
   Genes: AAA278I18_CDS_1290

5. 5-Methyltetrahydrofolate:L-homocysteine S-methyltransferase (rxn00693_c), EC 2.1.1.13
   5-Methyltetrahydrofolate + Homocysteine <=> Tetrahydrofolate + L-Methionine  (cytosol)
   Genes: AAA278I18_CDS_1111

6. ATP:L-methione S-adenosyltransferase (rxn00126_c), EC 2.5.1.6
   L-Methionine + H2O + ATP => PPi + Phosphate + S-Adenosyl-L-methionine  (cytosol)
   Genes: AAA278I18_CDS_1088

7. S-Adenosyl-L-methionine:L-homocysteine S-methyltransferase (rxn00452_c), EC 2.1.1.10
   Homocysteine + S-Adenosyl-L-methionine => H+ + S-Adenosyl-homocysteine + L-Methionine  (cytosol)
   Genes: AAA278I18_CDS_1240

8. S-Adenosyl-L-homocysteine hydrolase (rxn00141_c), EC 3.3.1.1
   S-Adenosyl-homocysteine + H2O <=> Homocysteine + Adenosine  (cytosol)
   Genes: AAA278I18_CDS_1464

9. L-methionine:oxidized-thioredoxin S-oxidoreductase (rxn06077_c), EC 1.8.4.13, 1.8.4.14
   trdox + H2O + L-Methionine <=> L-Methionine S-oxide + trdrd  (cytosol)
   Genes: AAA278I18_CDS_1454

10. O-Acetyl-L-homoserine acetate-lyase (adding methanethiol) (rxn00952_c), EC 2.5.1.49, 4.2.99.10
   H2S + O-Acetyl-L-homoserine => H+ + Acetate + Homocysteine  (cytosol)
   Genes: AAA278I18_CDS_1290

11. O-Succinyl-L-homoserine succinate-lyase (adding cysteine) (rxn00740_c), EC 2.5.1.48, 4.3.1.-
   O-Succinyl-L-homoserine + H2O => NH3 + H+ + 2-Oxobutyrate + Succinate  (cytosol)
   Genes: AAA278I18_CDS_1452

12. O-Succinyl-L-homoserine succinate-lyase (adding cysteine) (rxn05957_c), EC 2.5.1.-, 2.5.1.48
   H2S + O-Succinyl-L-homoserine => H+ + Succinate + Homocysteine  (cytosol)
   Genes: AAA278I18_CDS_1290